AGORA2 Escherichia coli KTE123: Galactose metabolism
Organism: Escherichia coli KTE123
15 reactions and 24 genes.

- 6-Phospho-D-galactose <=> D-Tagatose 6-phosphate in the cytosol. galactose-6-phosphate isomerase (EC 5.3.1.26), encoded by A1YA_RS13075 or WP_000151734.1. MetaNetX MNXR55526.
- Galactitol 1-phosphate + Nicotinamide adenine dinucleotide <=> proton + Nicotinamide adenine dinucleotide - reduced + D-Tagatose 6-phosphate in the cytosol. Galactitol-1-phosphate dehydrogenase (EC 1.1.1.251), encoded by (A1YA_RS03140 or WP_000844241.1) or (WP_000844241.1 or A1YA_RS03140). MetaNetX MNXR2713.
- D-Galactonate => 2-Dehydro-3-deoxy-D-galactonate + Water in the cytosol. galactonate dehydratase (EC 4.2.1.6), encoded by A1YA_RS17595 or A1YA_RS17595. MetaNetX MNXR2500.
- 2-Dehydro-3-deoxy-D-galactonate + ATP => 2-Dehydro-3-deoxy-D-galactonate 6-phosphate + ADP + proton in the cytosol. 2-dehydro-3-deoxygalactonokinase (EC 2.7.1.58), encoded by A1YA_RS16830 or A1YA_RS17585. MetaNetX MNXR33792.
- 2-Dehydro-3-deoxy-D-galactonate 6-phosphate <=> Glyceraldehyde 3-phosphate + Pyruvate in the cytosol. 2-dehydro-3-deoxy-6-phosphogalactonate aldolase (EC 4.1.2.21), encoded by (A1YA_RS17590 or A1YA_RS16835) or A1YA_RS20815. MetaNetX MNXR55208.
- D-Tagatose 1,6-biphosphate <=> Dihydroxyacetone phosphate + Glyceraldehyde 3-phosphate in the cytosol. Tagatose-bisphosphate aldolase (EC 4.1.2.40), encoded by A1YA_RS20470. MetaNetX MNXR51075.
- Galactitol 1-phosphate + Nicotinamide adenine dinucleotide <=> L-Tagatose 6-phosphate + Nicotinamide adenine dinucleotide - reduced in the cytosol. galactitol-1-phosphate:NAD+ oxidoreductase, encoded by A1YA_RS03140 or WP_000844241.1.
- 3-Ketolactose + Water <=> 3-Keto-beta-D-galactose + beta D-glucose in the cytosol. 3-Ketolactose galactohydrolase, encoded by A1YA_RS11725 or WP_000177872.1.
- Water + Lactose => D-Galactose + D-glucose in the cytosol. b-galactosidase (EC 3.2.1.23), encoded by (WP_000177872.1 or A1YA_RS11725) or (WP_000177872.1 or A1YA_RS11725). MetaNetX MNXR93705.
- ATP + D-Galactose => ADP + D-galactopyranose 1-phosphate + proton in the cytosol. Galactokinase (EC 2.7.1.6), encoded by WP_000053414.1 or A1YA_RS09640. MetaNetX MNXR32659.
- D-galactopyranose 1-phosphate + proton + UTP <=> Diphosphate + UDP-D-galactose(2-) in the cytosol. Galactose-1-Phosphate Uridylyltransferase (EC 2.7.7.10, 2.7.7.64), encoded by WP_000191502.1 or A1YA_RS09635. Rhea 14212; KEGG R00502; MetaNetX MNXR100014.
- UDPglucose <=> UDP-D-galactose(2-) in the cytosol. UDPglucose 4-Epimerase (EC 5.1.3.2), encoded by WP_001265445.1 or A1YA_RS09630. KEGG R00291; MetaNetX MNXR105057.
- D-galactopyranose 1-phosphate + UDPglucose <=> D-Glucose 1-phosphate + UDP-D-galactose(2-) in the cytosol. UDPglucose-Hexose-1-Phosphate Uridylyltransferase (EC 2.7.7.12), no gene assigned. KEGG R00955; MetaNetX MNXR105090.
- D-Glucose 1-phosphate + proton + UTP <=> Diphosphate + UDPglucose in the cytosol. UTP-Glucose-1-Phosphate Uridylyltransferase (EC 2.7.7.9), encoded by WP_000719002.1 or A1YA_RS07425 or A1YA_RS03380 or WP_000183060.1. MetaNetX MNXR69105.
- 1,4-Lactone + Water <=> 4-Hydroxyacid + proton in the cytosol. 1,4-Lactone hydroxyacylhydrolase, encoded by WP_000635525.1.

Genes: A1YA_RS16830, A1YA_RS17585, A1YA_RS17590, A1YA_RS16835, A1YA_RS20815, A1YA_RS13075, WP_000151734.1, A1YA_RS17595, WP_000053414.1, A1YA_RS09640, WP_000191502.1, A1YA_RS09635, WP_000719002.1, A1YA_RS07425, A1YA_RS03380, WP_000183060.1, A1YA_RS03140, WP_000844241.1, A1YA_RS11725, WP_000177872.1, WP_000635525.1, A1YA_RS20470, WP_001265445.1, A1YA_RS09630